SRR9205980.asm1 (Gibbons-Lab/2021_microbiome_course_data): Reactions with no subsystem
Organism: an organism or community that the file does not name
27 reactions and 21 genes.

reaction | equation | compartment | EC | gene rule | PMID
Aryl alcohol dehydrogenase | NADH + Phenylacetaldehyde <-> NAD+ + Phenylethyl alcohol | cytosol | - | - | -
Phosphoribosylaminoimidazole carboxylase | 5-amino-1-(5-phospho-D-ribosyl)imidazole + ATP + CO2 + H2O -> 5-Carboxyamino-1-(5-phospho-D-ribosyl)imidazole + ADP + 2 H+ + Phosphate | cytosol | - | k141_15_21 | -
Phosphoribosylaminoimidazole carboxymutase | 5-Carboxyamino-1-(5-phospho-D-ribosyl)imidazole -> 5-amino-1-(5-phospho-D-ribosyl)imidazole-4-carboxylate | cytosol | - | k141_15_22 | -
L-alanine dehydrogenase | 2 H+ + NADH + Ammonia + Pyruvate -> L-Alanine + H2O + NAD+ | cytosol | - | k141_63_229 | -
Biomass reaction | 0.000223 10-Formyltetrahydrofolate + 0.513689 L-Alanine + 0.000223 S-Adenosyl-L-methionine + 0.295792 L-Arginine + 0.241055 L-Asparagine + 0.241055 L-Aspartate + 54.1248 ATP + 0.005205 Calcium + 0.005205 Chloride + 0.000576 CoA + 0.0001 Co2+ + 0.133508 CTP + 0.000709 Copper + 0.09158 L-Cysteine + 0.026166 DATP + 0.027017 DCTP + 0.027017 DGTP + 0.026166 DTTP + 0.000223 FAD + 0.006715 Fe2+ + 0.007808 Iron (Fe3+) + 0.26316 L-Glutamine + 0.26316 L-Glutamate + 0.612638 Glycine + 0.215096 GTP + 48.6015 H2O + 0.094738 L-Histidine + 0.290529 L-Isoleucine + 0.195193 Potassium + 0.450531 L-Leucine + 0.343161 L-Lysine + 0.153686 L-Methionine + 0.008675 Magnesium + 0.000223 5,10-Methylenetetrahydrofolate + 0.000691 Manganese + 0.0001 Menaquinol 8 + 0.001831 NAD+ + 0.000447 NADP+ + 0.185265 L-Phenylalanine + 0.221055 L-Proline + 0.000223 Pyridoxal 5'-phosphate + 0.000223 Riboflavin C17H20N4O6 + 0.215792 L-Serine + 0.004338 Sulfate + 0.000223 5,6,7,8-Tetrahydrofolate + 0.000223 Thiamine diphosphate + 0.253687 L-Threonine + 0.056843 L-Tryptophan + 0.137896 L-Tyrosine + 0.1 Undecaprenyl-diphospho-N-acetylmuramoyl-(N-acetylglucosamine)-L-ala-D-glu-meso-2,6-diaminopimeloyl-D-ala-D-ala + 0.144104 UTP + 0.423162 L-Valine + 0.000341 Zinc -> 53.95 ADP + 53.95 H+ + 53.9457 Phosphate + 0.773903 Diphosphate | cytosol | - | - | -
L-aspartate oxidase (deaminating; oxaloacetate) | L-Aspartate + H2O + O2 -> Hydrogen peroxide + H+ + Ammonia + Oxaloacetate | cytosol | - | k141_48_375 | -
Catalase  periplasm | 2 Hydrogen peroxide -> 2 H2O + O2 | periplasm | - | k141_31_203 | -
CTP synthase (NH3) | ATP + Ammonia + UTP -> ADP + CTP + H+ + Phosphate | cytosol | - | k141_25_67 | -
FGFT | N2-Formyl-N1-(5-phospho-D-ribosyl)glycinamide + 2 H+ + 5,6,7,8-Tetrahydrofolate -> N1-(5-Phospho-D-ribosyl)glycinamide + H2O + 5,10-Methenyltetrahydrofolate | cytosol | - | k141_15_16 or k141_47_37 | -
Fumarate reductase NADH | Fumarate + H+ + NADH -> NAD+ + Succinate | cytosol | - | k141_1_72 | -
Aldose 1 epimerase | D-Galactose <-> Alpha D galactose | cytosol | - | k141_31_221 | -
Galactokinase | Alpha D galactose + ATP -> ADP + Alpha-D-Galactose 1-phosphate + H+ | cytosol | - | k141_31_160 | -
Glutamine synthetase | ATP + L-Glutamate + Ammonia -> ADP + L-Glutamine + Phosphate | cytosol | - | k141_31_56 | -
Glutamyl tRNA synthetase | ATP + L-Glutamate + TRNA (Glu) -> AMP + L-Glutamyl-tRNA(Glu) + Diphosphate | cytosol | - | k141_31_222 | -
Glycine oxidoreductase (NADH) | Glyoxylate + 2 H+ + NADH + Ammonia -> Glycine + H2O + NAD+ | cytosol | - | k141_63_229 | -
Histidinol dehydrogenase | L-Histidinol + NAD+ -> 2 H+ + L-Histidinal + NADH | cytosol | - | k141_37_29 | -
Histidinal dehydrogenase | H2O + L-Histidinal + NAD+ -> H+ + L-Histidine + NADH | cytosol | - | k141_37_29 | -
2C-methyl-D-erythritol 2,4 cyclodiphosphate dehydratase (FRDX) | 2-C-methyl-D-erythritol 2,4-cyclodiphosphate + 2 Reduced ferredoxin + H+ -> 2 Oxidized ferredoxin + 1-hydroxy-2-methyl-2-(E)-butenyl 4-diphosphate + H2O | cytosol | - | k141_48_126 | -
NADH peroxidase | Hydrogen peroxide + H+ + NADH -> 2 H2O + NAD+ | cytosol | 1.11.1.1 | k141_48_120 and k141_48_121 | -
NADH oxidase | H+ + NADH + O2 -> Hydrogen peroxide + NAD+ | cytosol | 1.6.3.1, 1.6.3.3 | k141_63_245 | -
PDC | 2-(alpha-Hydroxyethyl)thiamine diphosphate <-> Acetaldehyde + Thiamine diphosphate | cytosol | - | - | -
Pyruvate acetaldehydetransferase (decarboxylating) | 2 H+ + Pyruvate + Thiamine diphosphate -> 2-(alpha-Hydroxyethyl)thiamine diphosphate + CO2 | cytosol | - | k141_28_32 | -
2-aceto-2-hydroxybutanoate synthase | 2-(alpha-Hydroxyethyl)thiamine diphosphate + 2-Oxobutanoate -> (S)-2-Aceto-2-hydroxybutanoate + H+ + Thiamine diphosphate | cytosol | - | k141_28_32 | -
Acetolactate synthase | 2-(alpha-Hydroxyethyl)thiamine diphosphate + Pyruvate -> (S)-2-Acetolactate + H+ + Thiamine diphosphate | cytosol | - | k141_28_32 | -
Phosphonate hydrogenase (periplasm) | H2O + Phosphonate -> Hydrogen + Phosphate | periplasm | - | k141_18_29 | -
Prenyl transferase | Farnesyl diphosphate + 4 Isopentenyl diphosphate -> All-trans-Heptaprenyl diphosphate + 4 Diphosphate | cytosol | - | k141_43_9 | -
Urease | H2O + Urea -> CO2 + 2 Ammonia | cytosol | - | - | -

Genes: k141_28_32, k141_15_21, k141_15_22, k141_63_229, k141_48_375, k141_31_203, k141_25_67, k141_15_16, k141_47_37, k141_1_72, k141_31_160, k141_31_221, k141_31_56, k141_31_222, k141_37_29, k141_48_126, k141_48_120, k141_48_121, k141_63_245, k141_18_29, k141_43_9